# Cardiolipin Biosynthesis CL(14:1(11Z)/18:1(11Z)/20:0/20:1(11Z)) (SMP0009432, PW010290)

Organism: Saccharomyces cerevisiae
Category: Metabolic

## Description
The biosynthesis of cardiolipin (CL) begins in the endoplasmic reticulum. Glycerone phosphate interacts with an NADPH resulting in the release of NADP and glycerol 3-phosphate. Glycerol 3-phosphate reacts with glycerol-3-phosphate O-acyltransferase resulting in the release of 1-acyl-sn-glycerol 3-phosphate (lysophosphatidic acid or LysoPA). The resulting compound reacts with an acyl-CoA via lysophosphatidate acyltransferase, resulting in the release of a phosphatidic acid (PA or 1,2-diacyl-sn-glycerol 3-phosphate). Phosphatidic acid is transported to the mitochondrial outer membrane. Once in, it gets transported into the mitochondrial inner membrane. The phosphatidic acid reacts with cytidine triphosphate through a phosphatidate cytidyltransferase resulting in the release of a CDP-diacylglycerol (CDP-DG). The resulting compound reacts with a glycerol 3-phosphate through a CDP-diacylglycerol-glycerol-3-phosphate 3-phosphatidyltransferase resulting in the release of cytidine monophosphate and phosphatidylglycerophosphate (PGP). PGP reacts with phosphatidylglycerophosphatase GEP4 resulting in the release of phosphatidylglycerol (PG). PG reacts with a CDP-DG through a cardiolipin synthase resulting in the release of CL and cytidine monophosphate. Cardiolipin remodelling begins with the removal of an acyl chain to form 1-monolysocardiolipin (1-MLCL) via the lipase Cld1p. This is followed by the enzyme Taz1p transferring an acyl chain from a phospholipid (e.g. phosphatidylcholine) to reform cardiolipin.

## Steps
1. Hydrogen Ion + Glycerone phosphate + NADPH => NADP + Glycerol 3-phosphate
2. (2E)-Hexadecenoyl-CoA + Glycerol 3-phosphate => Coenzyme A + 1-palmitoylglycerol 3-phosphate; catalysed by Glycerol-3-phosphate O-acyltransferase (GPT2, SCT1)
3. Palmityl-CoA + 1-palmitoylglycerol 3-phosphate => Coenzyme A + PA(14:1(11Z)/18:1(11Z)); catalysed by oleoyl-CoA: lysophosphatidate acyltransferase (LOA1, ALE1, TGL4, SLC1, TGL5)
4. Transport: PA(14:1(11Z)/18:1(11Z)) [Mitochondrial Outer Membrane] => PA(14:1(11Z)/18:1(11Z)) [Inner Membrane]; transporter: Ups1/Mdm35p heterodimer (UPS1, MDM35)
5. Transport: PA(14:1(11Z)/18:1(11Z)) [Endoplasmic Reticulum] => PA(14:1(11Z)/18:1(11Z)) [Mitochondrial Outer Membrane]; transporter: ERMES COMPLEX (MMM1, MDM12, MDM10, MDM34)
6. PA(14:1(11Z)/18:1(11Z)) + Cytidine triphosphate + Hydrogen Ion => Pyrophosphate + CDP-DG(14:1(11Z)/18:1(11Z)); catalysed by Phosphatidate cytidylyltransferase (CDS1, TAM41); EC 2.7.7.41
7. Glycerol 3-phosphate + CDP-DG(14:1(11Z)/18:1(11Z)) => Cytidine monophosphate + Hydrogen Ion + PGP(14:1(11Z)/18:1(11Z)); catalysed by CDP-diacylglycerol--glycerol-3-phosphate 3-phosphatidyltransferase (PGS1); EC 2.7.8.5
8. Water + PGP(14:1(11Z)/18:1(11Z)) => PG(14:1(11Z)/18:1(11Z)) + Phosphate; catalysed by Phosphatidylglycerophosphatase GEP4, mitochondrial (GEP4); EC 3.1.3.27
9. CDP-DG(20:0/20:1(11Z)) + PG(14:1(11Z)/18:1(11Z)) => Cytidine monophosphate + Hydrogen Ion + CL(14:1(11Z)/18:1(11Z)/20:0/20:1(11Z)); catalysed by Cardiolipin synthase (CMP-forming) (CRD1); EC 2.7.8.41
10. CL(14:1(11Z)/18:1(11Z)/20:0/20:1(11Z)) => CL(14:1(11Z)/18:1(11Z)/20:0/20:1(11Z)) (the change is not specified)
11. CL(14:1(11Z)/18:1(11Z)/20:0/20:1(11Z)) => 1-MLCL(0:0/16:0/16:0/16:0); catalysed by lipase Cldp1 (CENPK1137D_3078)
12. 1-MLCL(0:0/16:0/16:0/16:0) => 2-MLCL(16:0/16:0/16:0/0:0)
13. 2-MLCL(16:0/16:0/16:0/0:0) => 2-MLCL(16:0/16:0/16:0/0:0) (the change is not specified)
14. 2-MLCL(16:0/16:0/16:0/0:0) => CL(14:1(11Z)/18:1(11Z)/20:0/20:1(11Z)); catalysed by transacylase Taz1p (CENPK1137D_1833)

## Proteins
Glycerol-3-phosphate O-acyltransferase 2 (GPT2, P36148); Glycerol-3-phosphate O-acyltransferase 1 (SCT1, P32784); acyl-CoA:lyso-phospholipid acyltransferase (ALE1, Q08548); Probable 1-acyl-sn-glycerol-3-phosphate acyltransferase (SLC1, P33333); Lipase 4 (TGL4, P36165); Lysophosphatidic acid:oleoyl-CoA acyltransferase 1 (LOA1, Q06508); Lipase 5 (TGL5, Q12043); CDP-diacylglycerol--glycerol-3-phosphate 3-phosphatidyltransferase (PGS1, P25578); Phosphatidate cytidylyltransferase, mitochondrial (TAM41, P53230); Phosphatidylglycerophosphatase GEP4, mitochondrial (GEP4, P38812); Protein UPS1, mitochondrial (UPS1, Q05776); Mitochondrial distribution and morphology protein 34 (MDM34, P53083); Phosphatidate cytidylyltransferase (CDS1, P38221); Mitochondrial distribution and morphology protein 35 (MDM35, O60200); Maintenance of mitochondrial morphology protein 1 (MMM1, P41800); Mitochondrial distribution and morphology protein 10 (MDM10, P18409); Mitochondrial distribution and morphology protein 12 (MDM12, Q92328); Cardiolipin synthase (CMP-forming) (CRD1, Q07560); lipase Cldp1 (CENPK1137D_3078, N1P9W4); transacylase Taz1p (CENPK1137D_1833, N1NWI7)

## Metabolites
(2E)-Hexadecenoyl-CoA; 1-MLCL(0:0/16:0/16:0/16:0); 1-palmitoylglycerol 3-phosphate; 2-MLCL(16:0/16:0/16:0/0:0); CDP-DG(14:1(11Z)/18:1(11Z)); CDP-DG(20:0/20:1(11Z)); CL(14:1(11Z)/18:1(11Z)/20:0/20:1(11Z)); Coenzyme A; Cytidine monophosphate; Cytidine triphosphate; Glycerol 3-phosphate; Glycerone phosphate; Hydrogen Ion; NADP; NADPH; PA(14:1(11Z)/18:1(11Z)); PG(14:1(11Z)/18:1(11Z)); PGP(14:1(11Z)/18:1(11Z)); Palmityl-CoA; Phosphate; Pyrophosphate; Water